# Cardiolipin Biosynthesis CL(14:1(9Z)/14:1(9Z)/18:0/18:1(11Z)) (SMP0097034, PW098057)

Organism: Drosophila melanogaster
Category: Metabolic

## Description
Cardiolipin (CL) is an important component of the inner mitochondrial membrane where it constitutes about 20% of the total lipid composition. It is essential for the optimal function of numerous enzymes that are involved in mitochondrial energy metabolism (Wikipedia). Cardiolipin biosynthesis occurs mainly in the mitochondria, but there also exists an alternative synthesis route for CDP-diacylglycerol that takes place in the endoplasmic reticulum. This second route may supplement this pathway. All membrane-localized enzymes are coloured dark green in the image. First, dihydroxyacetone phosphate (or glycerone phosphate) from glycolysis is used by the cytosolic enzyme glycerol-3-phosphate dehydrogenase [NAD(+)] to synthesize sn-glycerol 3-phosphate. Second, the mitochondrial outer membrane enzyme glycerol-3-phosphate acyltransferase esterifies an acyl-group to the sn-1 position of sn-glycerol 3-phosphate to form 1-acyl-sn-glycerol 3-phosphate (lysophosphatidic acid or LPA). Third, the enzyme 1-acyl-sn-glycerol-3-phosphate acyltransferase converts LPA into phosphatidic acid (PA or 1,2-diacyl-sn-glycerol 3-phosphate) by esterifying an acyl-group to the sn-2 position of the glycerol backbone. PA is then transferred to the inner mitochondrial membrane to continue cardiolipin synthesis. Fourth, magnesium-dependent phosphatidate cytidylyltransferase catalyzes the conversion of PA into CDP-diacylglycerol. Fifth, CDP-diacylglycerol--glycerol-3-phosphate 3-phosphatidyltransferase synthesizes phosphatidylglycerophosphate (PGP). Sixth, phosphatidylglycerophosphatase and protein-tyrosine phosphatase dephosphorylates PGP to form phosphatidylglycerol (PG). Last, cardiolipin synthase catalyzes the synthesis of cardiolipin by transferring a phosphatidyl group from a second CDP-diacylglycerol to PG. It requires a divalent metal cation cofactor.

## Proteins
Phosphatidate cytidylyltransferase (CdsA-RA, B6IDT4); BcDNA.GH07066 (mino, Q9Y137); 1-acyl-sn-glycerol-3-phosphate acyltransferase (Agpat1, Q9VYJ4); Glycerol-3-phosphate dehydrogenase [NAD(+)], cytoplasmic (Gpdh, Q9VML0); CDP-diacylglycerol--glycerol-3-phosphate 3-phosphatidyltransferase (PL D, Q9VE36); Phosphatidylglycerophosphatase and protein-tyrosine phosphatase 1 (PTPMT1, Q9VCI6); Probable cardiolipin synthase (CMP-forming) (CLS, Q9VBN4)

## Metabolites
CDP-DG(14:1(9Z)/14:1(9Z)); CDP-DG(18:0/18:1(11Z)); CL(14:1(9Z)/14:1(9Z)/18:0/18:1(11Z)); Coenzyme A; Cytidine monophosphate; Cytidine triphosphate; Dihydroxyacetone phosphate; Glycerol 3-phosphate; Hydrogen Ion; LPA(14:1(9Z)/0:0); Myristoleoyl-CoA; NAD; NADH; PA(14:1(9Z)/14:1(9Z)); PG(14:1(9Z)/14:1(9Z)); PGP(14:1(9Z)/14:1(9Z)); Phosphate; Pyrophosphate; Water

## Reactions
1. NADH + Dihydroxyacetone phosphate + Hydrogen Ion => NAD + Glycerol 3-phosphate; catalysed by Glycerol-3-phosphate dehydrogenase [NAD(+)], cytoplasmic (Gpdh)
2. Myristoleoyl-CoA + Glycerol 3-phosphate => Coenzyme A + LPA(14:1(9Z)/0:0); catalysed by BcDNA.GH07066 (mino)
3. Myristoleoyl-CoA + LPA(14:1(9Z)/0:0) => Coenzyme A + PA(14:1(9Z)/14:1(9Z)); catalysed by 1-acyl-sn-glycerol-3-phosphate acyltransferase (Agpat1)
4. Transport: PA(14:1(9Z)/14:1(9Z)) [Mitochondrial Outer Membrane] => PA(14:1(9Z)/14:1(9Z)) [Mitochondrial Inner Membrane]
5. Cytidine triphosphate + PA(14:1(9Z)/14:1(9Z)) => CDP-DG(14:1(9Z)/14:1(9Z)) + Pyrophosphate; catalysed by Phosphatidate cytidylyltransferase (CdsA-RA); EC 2.7.7.41
6. CDP-DG(14:1(9Z)/14:1(9Z)) + Glycerol 3-phosphate => Cytidine monophosphate + PGP(14:1(9Z)/14:1(9Z)); catalysed by CDP-diacylglycerol--glycerol-3-phosphate 3-phosphatidyltransferase (PL D); EC 2.7.8.5
7. Water + PGP(14:1(9Z)/14:1(9Z)) => PG(14:1(9Z)/14:1(9Z)) + Phosphate; catalysed by Phosphatidylglycerophosphatase and protein-tyrosine phosphatase 1 (PTPMT1)
8. PG(14:1(9Z)/14:1(9Z)) + CDP-DG(18:0/18:1(11Z)) => Cytidine monophosphate + CL(14:1(9Z)/14:1(9Z)/18:0/18:1(11Z)); catalysed by Probable cardiolipin synthase (CMP-forming) (CLS)

## Linked pathways
Glycolysis via Dihydroxyacetone phosphate

## References
PMID 21676256, PMID 22409430